# Nucleotide metabolism - Chelatococcus daeguensis
KEGG pathway cdq01232
Organism: Chelatococcus daeguensis (Prokaryotes > Bacteria > Alphaproteobacteria > Chelatococcus)
Projected from a reference pathway through KEGG orthologs, so not all of it need apply to this organism.
Class: Pathway map

Guanine ribonucleotide biosynthesis, IMP => GDP,GTP (module M00050, complete in this genome)
(1) IMP => Xanthosine 5'-phosphate. IMP + NAD+ + H2O <=> Xanthosine 5'-phosphate + NADH + H+ (R01130, EC 1.1.1.205). Catalysed by IMP dehydrogenase: BOQ54_07770.
(2) Xanthosine 5'-phosphate => GMP. ATP + Xanthosine 5'-phosphate + Ammonia <=> AMP + Diphosphate + GMP (R01230, EC 6.3.5.2). Catalysed by GMP synthase (glutamine-hydrolysing): BOQ54_02050, BOQ54_07785, BOQ54_13570. Alternatively: ATP + Xanthosine 5'-phosphate + L-Glutamine + H2O <=> AMP + Diphosphate + GMP + L-Glutamate (R01231, EC 6.3.5.2). Catalysed by GMP synthase (glutamine-hydrolysing): BOQ54_02050, BOQ54_07785, BOQ54_13570.
(3) GMP <=> GDP. ATP + GMP <=> ADP + GDP (R00332, EC 2.7.4.8). Catalysed by guanylate kinase: BOQ54_07605.
(4) GDP <=> GTP. ATP + GDP <=> ADP + GTP (R00330, EC 2.7.4.6). Catalysed by nucleoside-diphosphate kinase: BOQ54_10530.

Pyrimidine ribonucleotide biosynthesis, UMP => UDP/UTP,CDP/CTP (module M00052, complete in this genome)
(1) UMP <=> UDP. ATP + UMP <=> ADP + UDP (R00158, EC 2.7.4.22). Catalysed by uridylate kinase: BOQ54_09210.
(2) UDP <=> UTP. ATP + UDP <=> ADP + UTP (R00156, EC 2.7.4.6). Catalysed by nucleoside-diphosphate kinase: BOQ54_10530.
(3) UTP => CTP. ATP + UTP + Ammonia <=> ADP + Orthophosphate + CTP (R00571, EC 6.3.4.2). Catalysed by CTP synthase: BOQ54_09335. Alternatively: ATP + UTP + L-Glutamine + H2O <=> ADP + Orthophosphate + CTP + L-Glutamate (R00573, EC 6.3.4.2). Catalysed by CTP synthase: BOQ54_09335.
(4) CTP <=> CDP. ATP + CDP <=> ADP + CTP (R00570, EC 2.7.4.6). Catalysed by nucleoside-diphosphate kinase: BOQ54_10530.

Adenine ribonucleotide degradation, AMP => Urate (module M00958, complete in this genome)
(1) AMP => IMP. Reaction R00181. No gene is listed for this step.
(2) IMP => Inosine. IMP + H2O <=> Inosine + Orthophosphate (R01126, EC 3.1.3.5). Catalysed by 5'/3'-nucleotidase: BOQ54_03580, BOQ54_10360; 5'-nucleotidase / UDP-sugar diphosphatase: BOQ54_14165.
(3) From the substrate of step 1: AMP => Adenosine. AMP + H2O <=> Adenosine + Orthophosphate (R00183, EC 3.1.3.5). Catalysed by 5'/3'-nucleotidase: BOQ54_03580, BOQ54_10360; 5'-nucleotidase / UDP-sugar diphosphatase: BOQ54_14165.
(4) Adenosine => Inosine. Adenosine + H2O <=> Inosine + Ammonia (R01560, EC 3.5.4.4). Catalysed by purine-nucleoside/S-methyl-5'-thioadenosine phosphorylase / adenosine deaminase: BOQ54_13210.
(5) Inosine <=> Hypoxanthine. Inosine + Orthophosphate <=> Hypoxanthine + alpha-D-Ribose 1-phosphate (R01863, EC 2.4.2.1). Catalysed by purine-nucleoside phosphorylase: BOQ54_16465; purine-nucleoside/S-methyl-5'-thioadenosine phosphorylase / adenosine deaminase: BOQ54_13210.
(6) Hypoxanthine => Xanthine. Hypoxanthine + NAD+ + H2O <=> Xanthine + NADH + H+ (R01768, EC 1.17.1.4). Catalysed by xanthine dehydrogenase small subunit: BOQ54_06710; xanthine dehydrogenase large subunit: BOQ54_06715.
(7) Xanthine => Urate. Xanthine + NAD+ + H2O <=> Urate + NADH + H+ (R02103, EC 1.17.1.4). Catalysed by xanthine dehydrogenase small subunit: BOQ54_06710; xanthine dehydrogenase large subunit: BOQ54_06715.

Adenine ribonucleotide biosynthesis, IMP => ADP,ATP (module M00049, complete in this genome)
(1) IMP => N6-(1,2-Dicarboxyethyl)-AMP. GTP + IMP + L-Aspartate <=> GDP + Orthophosphate + N6-(1,2-Dicarboxyethyl)-AMP (R01135, EC 6.3.4.4). Catalysed by adenylosuccinate synthase: BOQ54_13565.
(2) N6-(1,2-Dicarboxyethyl)-AMP => AMP. N6-(1,2-Dicarboxyethyl)-AMP <=> Fumarate + AMP (R01083, EC 4.3.2.2). Catalysed by adenylosuccinate lyase: BOQ54_11975.
(3) AMP <=> ADP. ATP + AMP <=> 2 ADP (R00127, EC 2.7.4.3). Catalysed by adenylate kinase: BOQ54_11335.
(4) ADP <=> ATP. ATP + NDP <=> ADP + Nucleoside triphosphate (R00331, EC 2.7.4.6). Catalysed by nucleoside-diphosphate kinase: BOQ54_10530.

Guanine ribonucleotide degradation, GMP => Urate (module M00959, complete in this genome)
(1) GMP => Guanosine. GMP + H2O <=> Guanosine + Orthophosphate (R01227, EC 3.1.3.5). Catalysed by 5'/3'-nucleotidase: BOQ54_03580, BOQ54_10360; 5'-nucleotidase / UDP-sugar diphosphatase: BOQ54_14165.
(2) Guanosine <=> Guanine. Guanosine + Orthophosphate <=> Guanine + alpha-D-Ribose 1-phosphate (R02147, EC 2.4.2.1). Catalysed by purine-nucleoside phosphorylase: BOQ54_16465; purine-nucleoside/S-methyl-5'-thioadenosine phosphorylase / adenosine deaminase: BOQ54_13210.
(3) Guanine => Xanthine. Guanine + H2O <=> Xanthine + Ammonia (R01676, EC 3.5.4.3). Catalysed by guanine deaminase: BOQ54_00590.
(4) Xanthine => Urate. Reaction R02103 (BOQ54_06710, BOQ54_06715), as in step 7 of module M00958.

Deoxyribonucleotide biosynthesis, ADP/GDP/CDP/UDP => dATP/dGTP/dCTP/dUTP (module M00053, partly present)
(1) ADP => dADP. dADP + Thioredoxin disulfide + H2O <=> Thioredoxin + ADP (R02017, EC 1.17.4.1). Catalysed by ribonucleoside-diphosphate reductase alpha chain: BOQ54_09745.
(2) dADP <=> dATP. ATP + dADP <=> ADP + dATP (R01137, EC 2.7.4.6). Catalysed by nucleoside-diphosphate kinase: BOQ54_10530.
(3) New starting compound: GDP => dGDP. dGDP + Thioredoxin disulfide + H2O <=> GDP + Thioredoxin (R02019, EC 1.17.4.1). Catalysed by ribonucleoside-diphosphate reductase alpha chain: BOQ54_09745.
(4) dGDP <=> dGTP. ATP + dGDP <=> ADP + dGTP (R01857, EC 2.7.4.6). Catalysed by nucleoside-diphosphate kinase: BOQ54_10530.
(5) New starting compound: CDP => dCDP. dCDP + Thioredoxin disulfide + H2O <=> Thioredoxin + CDP (R02024, EC 1.17.4.1). Catalysed by ribonucleoside-diphosphate reductase alpha chain: BOQ54_09745.
(6) dCDP <=> dCTP. ATP + dCDP <=> ADP + dCTP (R02326, EC 2.7.4.6). Catalysed by nucleoside-diphosphate kinase: BOQ54_10530.
(7) New starting compound: UDP <=> dUDP. dUDP + Thioredoxin disulfide + H2O <=> Thioredoxin + UDP (R02018, EC 1.17.4.1). Catalysed by ribonucleoside-diphosphate reductase alpha chain: BOQ54_09745.
(8) dUDP <=> dUTP. ATP + dUDP <=> ADP + dUTP (R02331, EC 2.7.4.6). Catalysed by nucleoside-diphosphate kinase: BOQ54_10530.

Pyrimidine deoxyribonucleotide biosynthesis, UDP => dTTP (module M00938, partly present)
(1) UDP <=> dUDP. Reaction R02018 (BOQ54_09745), as in step 7 of module M00053.
(2) dUDP <=> dUTP. Reaction R02331 (BOQ54_10530), as in step 8 of module M00053.
(3) dUTP => dUMP. dUTP + H2O <=> dUMP + Diphosphate (R02100, EC 3.6.1.23). Catalysed by dUTP diphosphatase: BOQ54_00505.
(4) dUMP => dTMP. dUMP + 5,10-Methylenetetrahydrofolate <=> Dihydrofolate + dTMP (R02101, EC 2.1.1.45). Catalysed by thymidylate synthase: BOQ54_12515.
(5) dTMP => dTDP. ATP + dTMP <=> ADP + dTDP (R02094, EC 2.7.4.9). Catalysed by dTMP kinase: BOQ54_10050.
(6) dTDP <=> dTTP. ATP + dTDP <=> ADP + dTTP (R02093, EC 2.7.4.6). Catalysed by nucleoside-diphosphate kinase: BOQ54_10530.

Further reactions
  AMP => Adenine. AMP + H2O <=> Adenine + D-Ribose 5-phosphate (R00182, EC 3.2.2.4). Catalysed by AMP nucleosidase: BOQ54_12775.
  Adenine <=> AMP. AMP + Diphosphate <=> Adenine + 5-Phospho-alpha-D-ribose 1-diphosphate (R00190, EC 2.4.2.7). Catalysed by adenine phosphoribosyltransferase: BOQ54_13245.
  Adenine => Hypoxanthine. Adenine + H2O <=> Hypoxanthine + Ammonia (R01244, EC 3.5.4.2). Catalysed by adenine deaminase: BOQ54_08440.
  Hypoxanthine => IMP. IMP + Diphosphate <=> Hypoxanthine + 5-Phospho-alpha-D-ribose 1-diphosphate (R01132, EC 2.4.2.8). Catalysed by hypoxanthine phosphoribosyltransferase: BOQ54_02795.
  dGTP => Deoxyguanosine. dGTP + H2O <=> Deoxyguanosine + Triphosphate (R01856, EC 3.1.5.1). Catalysed by dGTPase: BOQ54_10415.
  dGMP => Deoxyguanosine. dGMP + H2O <=> Deoxyguanosine + Orthophosphate (R01968, EC 3.1.3.5, 3.1.3.89). Catalysed by 5'/3'-nucleotidase: BOQ54_03580, BOQ54_10360; 5'-nucleotidase: BOQ54_06110; 5'-nucleotidase / UDP-sugar diphosphatase: BOQ54_14165.
  Deoxyguanosine <=> Guanine. Deoxyguanosine + Orthophosphate <=> Guanine + 2-Deoxy-D-ribose 1-phosphate (R01969, EC 2.4.2.1). Catalysed by purine-nucleoside phosphorylase: BOQ54_16465.
  Guanine => GMP. GMP + Diphosphate <=> Guanine + 5-Phospho-alpha-D-ribose 1-diphosphate (R01229, EC 2.4.2.22, 2.4.2.8). Catalysed by hypoxanthine phosphoribosyltransferase: BOQ54_02795; xanthine phosphoribosyltransferase: BOQ54_11765.
  dGMP <=> dGDP. ATP + dGMP <=> ADP + dGDP (R02090, EC 2.7.4.8). Catalysed by guanylate kinase: BOQ54_07605.
  Cytosine => Uracil. Cytosine + H2O <=> Uracil + Ammonia (R00974, EC 3.5.4.1). Catalysed by cytosine/creatinine deaminase: BOQ54_14620.
  Uracil => UMP. UMP + Diphosphate <=> Uracil + 5-Phospho-alpha-D-ribose 1-diphosphate (R00966, EC 2.4.2.9). Catalysed by uracil phosphoribosyltransferase: BOQ54_16060.
  UMP => Uridine. UMP + H2O <=> Uridine + Orthophosphate (R00963, EC 3.1.3.5). Catalysed by 5'/3'-nucleotidase: BOQ54_03580, BOQ54_10360; 5'-nucleotidase / UDP-sugar diphosphatase: BOQ54_14165.
  CMP => Cytidine. CMP + H2O <=> Cytidine + Orthophosphate (R00511, EC 3.1.3.5). Catalysed by 5'/3'-nucleotidase: BOQ54_03580, BOQ54_10360; 5'-nucleotidase / UDP-sugar diphosphatase: BOQ54_14165.
  CMP <=> CDP. ATP + CMP <=> ADP + CDP (R00512, EC 2.7.4.25). Catalysed by CMP/dCMP kinase: BOQ54_16585.
  Cytidine => Uridine. Cytidine + H2O <=> Uridine + Ammonia (R01878, EC 3.5.4.5). Catalysed by cytidine deaminase: BOQ54_16470.
  dUMP => dUDP. ATP + dUMP <=> ADP + dUDP (R02098, EC 2.7.4.9). Catalysed by dTMP kinase: BOQ54_10050.
  dUMP => Deoxyuridine. dUMP + H2O <=> Deoxyuridine + Orthophosphate (R02102, EC 3.1.3.5, 3.1.3.89). Catalysed by 5'/3'-nucleotidase: BOQ54_03580, BOQ54_10360; 5'-nucleotidase: BOQ54_06110; 5'-nucleotidase / UDP-sugar diphosphatase: BOQ54_14165.
  dCMP => Deoxycytidine. dCMP + H2O <=> Deoxycytidine + Orthophosphate (R01664, EC 3.1.3.5, 3.1.3.89). Catalysed by 5'/3'-nucleotidase: BOQ54_03580, BOQ54_10360; 5'-nucleotidase: BOQ54_06110; 5'-nucleotidase / UDP-sugar diphosphatase: BOQ54_14165.
  dCMP <=> dCDP. ATP + dCMP <=> ADP + dCDP (R01665, EC 2.7.4.25). Catalysed by CMP/dCMP kinase: BOQ54_16585.
  Deoxycytidine => Deoxyuridine. Deoxycytidine + H2O <=> Deoxyuridine + Ammonia (R02485, EC 3.5.4.5). Catalysed by cytidine deaminase: BOQ54_16470.
  dCTP => dUTP. dCTP + H2O <=> dUTP + Ammonia (R02325, EC 3.5.4.13). Catalysed by dCTP deaminase: BOQ54_02435.
  dTMP => Thymidine. dTMP + H2O <=> Thymidine + Orthophosphate (R01569, EC 3.1.3.5, 3.1.3.89). Catalysed by 5'/3'-nucleotidase: BOQ54_03580, BOQ54_10360; 5'-nucleotidase: BOQ54_06110; 5'-nucleotidase / UDP-sugar diphosphatase: BOQ54_14165.
  Thymidine <=> Thymine. Thymidine + Orthophosphate <=> Thymine + 2-Deoxy-D-ribose 1-phosphate (R01570, EC 2.4.2.4). Catalysed by thymidine phosphorylase: BOQ54_16010.
  dTTP => dTMP. dTTP + H2O <=> dTMP + Diphosphate (R11323, EC 3.6.1.9, 3.6.1.-). Catalysed by nucleoside triphosphate diphosphatase: BOQ54_09465; nucleoside triphosphate pyrophosphatase: BOQ54_00790, BOQ54_07175.
  Adenosine <=> Adenine. Adenosine + Orthophosphate <=> Adenine + alpha-D-Ribose 1-phosphate (R01561, EC 2.4.2.1). Catalysed by purine-nucleoside phosphorylase: BOQ54_16465; purine-nucleoside/S-methyl-5'-thioadenosine phosphorylase / adenosine deaminase: BOQ54_13210.
  Xanthine => Xanthosine 5'-phosphate. Xanthosine 5'-phosphate + Diphosphate <=> Xanthine + 5-Phospho-alpha-D-ribose 1-diphosphate (R02142, EC 2.4.2.22, 2.4.2.8). Catalysed by hypoxanthine phosphoribosyltransferase: BOQ54_02795; xanthine phosphoribosyltransferase: BOQ54_11765.
  Xanthosine 5'-phosphate => Xanthosine. Xanthosine 5'-phosphate + H2O <=> Xanthosine + Orthophosphate (R02719, EC 3.1.3.5). Catalysed by 5'/3'-nucleotidase: BOQ54_03580, BOQ54_10360; 5'-nucleotidase / UDP-sugar diphosphatase: BOQ54_14165.
  Xanthosine <=> Xanthine. Xanthosine + Orthophosphate <=> Xanthine + alpha-D-Ribose 1-phosphate (R02297, EC 2.4.2.1). Catalysed by purine-nucleoside phosphorylase: BOQ54_16465.
  ATP => AMP. ATP + H2O <=> AMP + Diphosphate (R00087, EC 3.6.1.9). Catalysed by nucleoside triphosphate diphosphatase: BOQ54_09465.
  GTP => GMP. GTP + H2O <=> GMP + Diphosphate (R00426, EC 3.6.1.9). Catalysed by nucleoside triphosphate diphosphatase: BOQ54_09465.
  UTP => UMP. UTP + H2O <=> UMP + Diphosphate (R00662, EC 3.6.1.9, 3.6.1.-). Catalysed by nucleoside triphosphate diphosphatase: BOQ54_09465; nucleoside triphosphate pyrophosphatase: BOQ54_00790, BOQ54_07175.
  CTP => CMP. CTP + H2O <=> CMP + Diphosphate (R00515, EC 3.6.1.9, 3.6.1.-). Catalysed by nucleoside triphosphate diphosphatase: BOQ54_09465; nucleoside triphosphate pyrophosphatase: BOQ54_00790, BOQ54_07175.
  XTP => Xanthosine 5'-phosphate. XTP + H2O <=> Xanthosine 5'-phosphate + Diphosphate (R02720, EC 3.6.1.66). Catalysed by XTP/dITP diphosphohydrolase: BOQ54_16775.
  dIDP <=> dITP. ATP + dIDP <=> ADP + dITP (R03530, EC 2.7.4.6). Catalysed by nucleoside-diphosphate kinase: BOQ54_10530.
  dITP => 2'-Deoxyinosine 5'-phosphate. dITP + H2O <=> 2'-Deoxyinosine 5'-phosphate + Diphosphate (R03531, EC 3.6.1.66). Catalysed by XTP/dITP diphosphohydrolase: BOQ54_16775.
  2'-Deoxyinosine 5'-phosphate => Deoxyinosine. 2'-Deoxyinosine 5'-phosphate + H2O <=> Deoxyinosine + Orthophosphate (R12958, EC 3.1.3.5, 3.1.3.89). Catalysed by 5'/3'-nucleotidase: BOQ54_03580, BOQ54_10360; 5'-nucleotidase: BOQ54_06110; 5'-nucleotidase / UDP-sugar diphosphatase: BOQ54_14165.
  Deoxyinosine <=> Hypoxanthine. Deoxyinosine + Orthophosphate <=> Hypoxanthine + 2-Deoxy-D-ribose 1-phosphate (R02748, EC 2.4.2.1). Catalysed by purine-nucleoside phosphorylase: BOQ54_16465.
  IDP <=> ITP. ATP + IDP <=> ADP + ITP (R00722, EC 2.7.4.6). Catalysed by nucleoside-diphosphate kinase: BOQ54_10530.
  dAMP <=> dADP. ATP + dAMP <=> ADP + dADP (R01547, EC 2.7.4.3). Catalysed by adenylate kinase: BOQ54_11335.
  dAMP => Deoxyadenosine. dAMP + H2O <=> Deoxyadenosine + Orthophosphate (R02088, EC 3.1.3.5, 3.1.3.89). Catalysed by 5'/3'-nucleotidase: BOQ54_03580, BOQ54_10360; 5'-nucleotidase: BOQ54_06110; 5'-nucleotidase / UDP-sugar diphosphatase: BOQ54_14165.
  Deoxyadenosine <=> Adenine. Deoxyadenosine + Orthophosphate <=> Adenine + 2-Deoxy-D-ribose 1-phosphate (R02557, EC 2.4.2.1). Catalysed by purine-nucleoside phosphorylase: BOQ54_16465.

Modules complete in this genome
  Adenine ribonucleotide biosynthesis, IMP => ADP,ATP (M00049)
  Guanine ribonucleotide biosynthesis, IMP => GDP,GTP (M00050)
  Pyrimidine ribonucleotide biosynthesis, UMP => UDP/UTP,CDP/CTP (M00052)
  Guanine ribonucleotide degradation, GMP => Urate (M00959)
  Adenine ribonucleotide degradation, AMP => Urate (M00958)
